One subsystem of Lactobacillus amylovorus DSM 16698 (Tjmoutinho/Lactobacillus), a genome-scale metabolic model of Lactobacillus amylovorus subsp. animalium DSM 16698: 8 reactions and 5 genes.
The model file names no subsystems; reactions are grouped by the subsystem or pathway that their identifiers have in BiGG, VMH, KEGG or MetaCyc, so a group may be only a fragment of its pathway.

reaction | equation | compartment | EC | gene rule | PMID
D-ribulose 5-phosphate formate-lyase (L-3,4-dihydroxybutan-2-one 4-phosphate-forming) | D-Ribulose5-phosphate -> Formate + H+ + 3-4-dihydroxy-2-butanone4-phosphate | cytosol | 4.1.99.12 | 695563_._3_._peg_._1025 and 695563_._3_._peg_._1025 | -
5-amino-6-(D-ribitylamino)uracil butanedionetransferase | 4--1-D-Ribitylamino-5-aminouracil + 3-4-dihydroxy-2-butanone4-phosphate <-> 2 H2O + Phosphate + H+ + 6-7-Dimethyl-8--1-D-ribityllumazine | cytosol | 2.5.1.78 | 695563_._3_._peg_._1026 | -
6,7-Dimethyl-8-(1-D-ribityl)lumazine:6,7-dimethyl-8-(1-D-ribityl)lumazine 2,3-butanediyltransferase | H+ + 2 6-7-Dimethyl-8--1-D-ribityllumazine -> Riboflavin + 4--1-D-Ribitylamino-5-aminouracil | cytosol | 2.5.1.9 | 695563_._3_._peg_._1024 | -
ATP:riboflavin 5'-phosphotransferase | ATP + Riboflavin <-> ADP + FMN + H+ | cytosol | 2.7.1.26 | 695563_._3_._peg_._1697 and 695563_._3_._peg_._1697 | -
ATP:FMN adenylyltransferase | ATP + FMN -> PPi + FAD | cytosol | 2.7.7.2 | 695563_._3_._peg_._1697 and 695563_._3_._peg_._1697 | -
GTP 7,8-8,9-dihydrolase (diphosphate-forming) | 3 H2O + GTP -> PPi + Formate + 3 H+ + 2,5-Diamino-6-(5'-phosphoribosylamino)-4-pyrimidineone | cytosol | 3.5.4.25 | 695563_._3_._peg_._1025 | -
2,5-Diamino-6-hydroxy-4-(5-phosphoribosylamino)-pyrimidine 2-aminohydrolase | H2O + H+ + 2,5-Diamino-6-(5'-phosphoribosylamino)-4-pyrimidineone -> NH3 + 5-Amino-6--5-phosphoribosylaminouracil | cytosol | 3.5.4.26 | 695563_._3_._peg_._1023 and 695563_._3_._peg_._1023 | -
5-amino-6-(5-phosphoribitylamino)uracil:NADP+ 1'-oxidoreductase | NADP + 5-Amino-6--5-phosphoribitylaminouracil <-> NADPH + H+ + 5-Amino-6--5-phosphoribosylaminouracil | cytosol | 1.1.1.193 | 695563_._3_._peg_._1023 or 695563_._3_._peg_._1023 | -

Subsystem: Riboflavin metabolism